Cardiolipin Biosynthesis CL(13:0/13:0/16:0/i-18:0) (SMP0665628)

Organism: Rattus norvegicus
Category: Metabolite Pathway / Metabolic
Propagated by homology from SMP0225118

Description
Cardiolipin (CL) is an important component of the inner mitochondrial membrane where it constitutes about 20% of the total lipid composition. It is essential for the optimal function of numerous enzymes that are involved in mitochondrial energy metabolism (Wikipedia). Cardiolipin biosynthesis occurs mainly in the mitochondria, but there also exists an alternative synthesis route for CDP-diacylglycerol that takes place in the endoplasmic reticulum. This second route may supplement this pathway. All membrane-localized enzymes are coloured dark green in the image. First, dihydroxyacetone phosphate (or glycerone phosphate) from glycolysis is used by the cytosolic enzyme glycerol-3-phosphate dehydrogenase [NAD(+)] to synthesize sn-glycerol 3-phosphate. Second, the mitochondrial outer membrane enzyme glycerol-3-phosphate acyltransferase esterifies an acyl-group to the sn-1 position of sn-glycerol 3-phosphate to form 1-acyl-sn-glycerol 3-phosphate (lysophosphatidic acid or LPA). Third, the enzyme 1-acyl-sn-glycerol-3-phosphate acyltransferase converts LPA into phosphatidic acid (PA or 1,2-diacyl-sn-glycerol 3-phosphate) by esterifying an acyl-group to the sn-2 position of the glycerol backbone. PA is then transferred to the inner mitochondrial membrane to continue cardiolipin synthesis. Fourth, magnesium-dependent phosphatidate cytidylyltransferase catalyzes the conversion of PA into CDP-diacylglycerol. Fifth, CDP-diacylglycerol--glycerol-3-phosphate 3-phosphatidyltransferase synthesizes phosphatidylglycerophosphate (PGP). Sixth, phosphatidylglycerophosphatase and protein-tyrosine phosphatase dephosphorylates PGP to form phosphatidylglycerol (PG). Last, cardiolipin synthase catalyzes the synthesis of cardiolipin by transferring a phosphatidyl group from a second CDP-diacylglycerol to PG. It requires a divalent metal cation cofactor.

References
PMID 15057822, PMID 22673903, PMID 15489334, PMID 15632090